cels_275_mmc8 (chan-csu/OptForce_Bdoh): genome-scale metabolic model of an organism or community that the file does not name
File cels_275_mmc8.xml in the GitHub repository chan-csu/OptForce_Bdoh.

The model has 1108 reactions, 1160 metabolites and 784 genes. Metabolites by compartment: cytosol 939, extracellular 156, boundary 65.
The model file names no subsystems; reactions are grouped by the subsystem or pathway that their identifiers have in BiGG, VMH, KEGG or MetaCyc, so a group may be only a fragment of its pathway.

Subsystems (reactions, genes):
- Reactions with no subsystem: 335, 131
- Transport: 177, 197
- Exchange and demand reactions: 65, 0
- Purine metabolism: 46, 53
- Pyrimidine metabolism: 44, 38
- Porphyrin and chlorophyll metabolism: 28, 18
- Glycine, serine and threonine metabolism: 20, 37
- Arginine and proline metabolism: 20, 18
- Phenylalanine, tyrosine and tryptophan biosynthesis: 19, 20
- Glycolysis / Gluconeogenesis: 17, 24
- Fatty acid biosynthesis: 17, 11
- Cysteine and methionine metabolism: 16, 18
- Histidine metabolism: 16, 18
- Folate biosynthesis: 13, 9
- Alanine, aspartate and glutamate metabolism: 12, 31
- Terpenoid backbone biosynthesis: 12, 10
- Nicotinate and nicotinamide metabolism: 11, 9
- Pentose phosphate pathway: 11, 15
- Pantothenate and CoA biosynthesis: 11, 14
- Lysine biosynthesis: 11, 9
- Amino sugar and nucleotide sugar metabolism: 10, 12
- Valine, leucine and isoleucine biosynthesis: 10, 10
- Ubiquinone and other terpenoid-quinone biosynthesis: 10, 2
- Pentose and glucuronate interconversions: 9, 11
- Riboflavin metabolism: 9, 5
- One carbon pool by folate: 9, 8
- Thiamine metabolism: 8, 12
- Fructose and mannose metabolism: 8, 10
- Citrate cycle (TCA cycle): 7, 21
- Pyruvate metabolism: 6, 14
- Fatty acid elongation: 6, 1
- Peptidoglycan biosynthesis: 6, 3
- Glyoxylate and dicarboxylate metabolism: 6, 6
- Streptomycin biosynthesis: 5, 9
- Methane metabolism: 5, 16
- Propanoate metabolism: 5, 7
- Vitamin B6 metabolism: 5, 8
- Nitrogen metabolism: 5, 7
- Valine, leucine and isoleucine degradation: 4, 4
- Butanoate metabolism: 4, 5
- C5-Branched dibasic acid metabolism: 4, 3
- Lysine degradation: 3, 3
- Galactose metabolism: 3, 6
- D-Glutamine and D-glutamate metabolism: 3, 3
- Glycerophospholipid metabolism: 3, 1
- Taurine and hypotaurine metabolism: 2, 2
- Benzoate degradation: 2, 4
- Biosynthesis of siderophore group nonribosomal peptides: 2, 3
- Glycerolipid metabolism: 2, 8
- superpathway of chorismate metabolism: 2, 1
- D-Alanine metabolism: 2, 2
- Phenylalanine metabolism: 2, 7
- Glutathione metabolism: 2, 5
- Carbon fixation in photosynthetic organisms: 2, 6
- long-chain fatty acid activation: 2, 1
- Ascorbate and aldarate metabolism: 2, 1
- Carbon fixation pathways in prokaryotes: 2, 10
- Sulfur metabolism: 2, 0
- Lipoic acid metabolism: 1, 2
- poly(ribitol phosphate) wall teichoic acid biosynthesis I (B. subtilis): 1, 1
- S-adenosyl-L-methionine cycle I: 1, 1
- Selenocompound metabolism: 1, 1
- glycerol degradation I: 1, 1
- ophiobolin F biosynthesis: 1, 2
- superpathway of phospholipid biosynthesis I (bacteria): 1, 1
- ATP biosynthesis: 1, 5
- sedoheptulose bisphosphate bypass: 1, 2
- superpathway of methylglyoxal degradation: 1, 1
- molybdenum cofactor biosynthesis: 1, 1
- Cyanoamino acid metabolism: 1, 1
- superpathway of histidine, purine, and pyrimidine biosynthesis: 1, 2
- Synthesis and degradation of ketone bodies: 1, 1
- Biotin metabolism: 1, 1
- aerobic respiration I (cytochrome c): 1, 4
- enterobacterial common antigen biosynthesis: 1, 1
- rubber biosynthesis: 1, 2
- Fatty Acid Degradation: 1, 1
- (aminomethyl)phosphonate degradation: 1, 1
- Naphthalene degradation: 1, 2
- aminopropanol phosphate biosynthesis II: 1, 0
- Tropane, piperidine and pyridine alkaloid biosynthesis: 1, 0
- L-isoleucine degradation I: 1, 0
- beta-Alanine metabolism: 1, 0
- L-leucine degradation I: 1, 0
- L-lysine biosynthesis I: 1, 0
- mixed acid fermentation: 1, 0

Biomass reaction Biomass synthesis: 0.5284 biomass protein component + 0.0655 biomass rna component + 0.026 biomass dna component + 0.1106 biomass teichoic acid component + 0.076 biomass lipid dna component + 0.1008 biomass peptidoglycan component + 0.0432 biomass carbohydrate component + 0.0495 biomass solute pool component <=> Biomass

Biomass reaction Biomass synthesis: 1.1 dATP + 0.538 dCTP + 1.133 TTP + 0.473 dGTP + 4.394 ATP + 4.394 H2O => 4.394 ADP + 4.394 Phosphate + 3.244 PPi + biomass dna component